Lactobacillus plantarum strain Nizo2830 (Tjmoutinho/Lactobacillus): Purine metabolism
Organism: Lactiplantibacillus plantarum
46 reactions and 39 genes.
The model file names no subsystems; reactions are grouped by the subsystem or pathway that their identifiers have in BiGG, VMH, KEGG or MetaCyc, so a group may be only a fragment of its pathway.

reaction | equation | compartment | EC | gene rule | PMID
ATP phosphohydrolase (protein-secreting) | H2O + ATP -> ADP + Phosphate + H+ | cytosol | 3.6.1.15, 3.6.1.3, 3.6.1.5 | 1590_._213_._peg_._1416 or 1590_._213_._peg_._2947 | -
ATP:adenylylsulfate 3'-phosphotransferase | ATP + APS <-> ADP + 3-phosphoadenylylsulfate + H+ | cytosol | 2.7.1.25 | 1590_._213_._peg_._42 | -
guanosine-3',5'-bis(diphosphate) 3'-diphosphohydrolase | H2O + Guanosine 3',5'-bis(diphosphate) -> PPi + GDP | cytosol | 3.1.7.2 | 1590_._213_._peg_._2652 | -
ATP:AMP phosphotransferase | ATP + AMP + H+ <-> 2 ADP | cytosol | 2.7.4.3 | 1590_._213_._peg_._1535 | -
2'-Deoxyguanosine 5'-triphosphate:oxydized-thioredoxin 2'-oxidoreductase | GTP + trdrd -> H2O + dGTP + trdox | cytosol | 1.17.4.2 | 1590_._213_._peg_._2444 | -
ATP:dGDP phosphotransferase | ATP + dGDP <-> ADP + dGTP | cytosol | 2.7.4.6 | 1590_._213_._peg_._2319 | -
ATP:deoxyguanosine 5'-phosphotransferase | ATP + Deoxyguanosine <-> ADP + H+ + dGMP | cytosol | 2.7.1.113 | ((1590_._213_._peg_._1500 or 1590_._213_._peg_._7) and (1590_._213_._peg_._1500 or 1590_._213_._peg_._7)) or (1590_._213_._peg_._1500 or 1590_._213_._peg_._7) | -
ATP:(d)GMP phosphotransferase | ATP + H+ + dGMP <-> ADP + dGDP | cytosol | 2.7.4.12, 2.7.4.8 | 1590_._213_._peg_._245 or 1590_._213_._peg_._245 | -
Adenosine ribohydrolase | H2O + Adenosine <-> D-Ribose + Adenine | cytosol | 3.2.2.1, 3.2.2.7, 3.2.2.8 | 1590_._213_._peg_._1085 | -
Xanthosine ribohydrolase | H2O + Xanthosine <-> D-Ribose + XAN | cytosol | 3.2.2.1, 3.2.2.8 | 1590_._213_._peg_._1085 | -
Inosine ribohydrolase | H2O + Inosine <-> D-Ribose + HYXN | cytosol | 3.2.2.1, 3.2.2.2, 3.2.2.8 | 1590_._213_._peg_._1085 | -
Guanosine ribohydrolase | H2O + Guanosine <-> D-Ribose + Guanine | cytosol | 3.2.2.1, 3.2.2.8 | 1590_._213_._peg_._1085 | -
GMP:diphosphate 5-phospho-alpha-D-ribosyltransferase | PRPP + Guanine -> PPi + H+ + GMP | cytosol | 2.4.2.22, 2.4.2.7, 2.4.2.8 | 1590_._213_._peg_._3031 | -
inosine-5'-phosphate:NADP+ oxidoreductase (aminating) | NADPH + 2 H+ + GMP -> NADP + NH3 + IMP | cytosol | 1.6.6.8, 1.7.1.7 | 1590_._213_._peg_._782 | -
IMP:L-aspartate ligase (GDP-forming) | GTP + L-Aspartate + IMP -> Phosphate + GDP + 2 H+ + Adenylosuccinate | cytosol | 6.3.4.4 | 1590_._213_._peg_._781 | -
N6-(1,2-dicarboxyethyl)AMP AMP-lyase (fumarate-forming) | Adenylosuccinate <-> AMP + Fumarate | cytosol | 4.3.2.2 | 1590_._213_._peg_._780 or 1590_._213_._peg_._780 | -
1-(5'-Phosphoribosyl)-5-amino-4-(N-succinocarboxamide)-imidazole AMP-lyase | SAICAR <-> H+ + Fumarate + AICAR | cytosol | 4.3.2.2 | 1590_._213_._peg_._780 or 1590_._213_._peg_._780 | -
10-Formyltetrahydrofolate:5'-phosphoribosyl-5-amino-4-imidazolecarboxamide formyltransferase | 10-Formyltetrahydrofolate + AICAR <-> Tetrahydrofolate + FAICAR | cytosol | 2.1.2.3 | 1590_._213_._peg_._980 and 1590_._213_._peg_._980 | -
10-Formyltetrahydrofolate:5'-phosphoribosylglycinamide formyltransferase | 10-Formyltetrahydrofolate + GAR <-> H+ + Tetrahydrofolate + N-Formyl-GAR | cytosol | 2.1.2.2 | 1590_._213_._peg_._979 or 1590_._213_._peg_._979 | -
5'-Phosphoribosylformylglycinamide:L-glutamine amido-ligase (ADP-forming) | H2O + ATP + L-Glutamine + N-Formyl-GAR -> ADP + Phosphate + L-Glutamate + H+ + 5'-Phosphoribosylformylglycinamidine | cytosol | 6.3.5.3 | 1590_._213_._peg_._974 and 1590_._213_._peg_._975 and 1590_._213_._peg_._976 | -
2-(Formamido)-N1-(5-phosphoribosyl)acetamidine cyclo-ligase (ADP-forming) | ATP + 5'-Phosphoribosylformylglycinamidine <-> ADP + Phosphate + H+ + AIR | cytosol | 6.3.3.1 | 1590_._213_._peg_._978 or 1590_._213_._peg_._978 | -
IMP 1,2-hydrolase (decyclizing) | H2O + IMP <-> FAICAR | cytosol | 2.1.2.3, 3.5.4.10 | 1590_._213_._peg_._980 and 1590_._213_._peg_._980 | -
IMP:NAD+ oxidoreductase | H2O + NAD + IMP <-> NADH + H+ + XMP | cytosol | 1.1.1.205 | 1590_._213_._peg_._563 | -
ATP:GMP phosphotransferase | ATP + H+ + GMP <-> ADP + GDP | cytosol | 2.7.4.8 | 1590_._213_._peg_._245 or 1590_._213_._peg_._245 | -
IMP:diphosphate phospho-D-ribosyltransferase | PRPP + HYXN -> PPi + H+ + IMP | cytosol | 2.4.2.8 | 1590_._213_._peg_._3031 | -
XMP:pyrophosphate phosphoribosyltransferase | PRPP + XAN -> PPi + H+ + XMP | cytosol | 2.4.2.22, 2.4.2.8 | 1590_._213_._peg_._3031 or 1590_._213_._peg_._1602 | -
Adenine aminohydrolase | H2O + H+ + Adenine -> NH3 + HYXN | cytosol | 3.5.4.2 | 1590_._213_._peg_._1787 | -
AMP:diphosphate phospho-D-ribosyltransferase | PRPP + Adenine -> PPi + AMP + H+ | cytosol | 2.4.2.7, 2.4.2.8 | 1590_._213_._peg_._2724 or 1590_._213_._peg_._779 | -
5-phosphoribosylamine:diphosphate phospho-alpha-D-ribosyltransferase (glutamate-amidating) | H2O + L-Glutamine + PRPP -> PPi + L-Glutamate + H+ + 5-Phosphoribosylamine | cytosol | 2.4.2.14 | 1590_._213_._peg_._977 or 1590_._213_._peg_._280 | -
5-Phospho-D-ribosylamine:glycine ligase (ADP-forming) | ATP + Glycine + 5-Phosphoribosylamine -> ADP + Phosphate + H+ + GAR | cytosol | 6.3.4.13 | 1590_._213_._peg_._981 | -
ATP:GDP phosphotransferase | ATP + GDP <-> ADP + GTP | cytosol | 2.7.4.6 | 1590_._213_._peg_._2319 | -
1-(5-Phosphoribosyl)-5-amino-4-carboxyimidazole:L-aspartate ligase (ADP-forming) | ATP + L-Aspartate + 5'-Phosphoribosyl-4-carboxy-5-aminoimidazole -> ADP + Phosphate + H+ + SAICAR | cytosol | 6.3.2.6 | 1590_._213_._peg_._973 or 1590_._213_._peg_._978 | -
ATP:IDP phosphotransferase | ATP + IDP <-> ADP + ITP | cytosol | 2.7.4.6 | 1590_._213_._peg_._2319 | -
ADPribose ribophosphohydrolase | H2O + ADPribose -> AMP + 2 H+ + ribose-5-phosphate | cytosol | 3.6.1.-, 3.6.1.13, 3.6.1.21 | 1590_._213_._peg_._2807 | -
ATP:deoxyadenosine 5'-phosphotransferase | ATP + Deoxyadenosine <-> ADP + H+ + dAMP | cytosol | 2.7.1.76 | (1590_._213_._peg_._1500 or 1590_._213_._peg_._7) and (1590_._213_._peg_._1500 or 1590_._213_._peg_._7) | -
ATP:dAMP phosphotransferase | ATP + H+ + dAMP <-> ADP + dADP | cytosol | 2.7.4.11, 2.7.4.3 | 1590_._213_._peg_._1535 | -
ATP:dADP phosphotransferase | ATP + dADP <-> ADP + dATP | cytosol | 2.7.4.6 | 1590_._213_._peg_._2319 | -
2'-Deoxyadenosine 5'-diphosphate:oxidized-thioredoxin 2'-oxidoreductase | ADP + trdrd -> H2O + dADP + trdox | cytosol | 1.17.4.1 | 1590_._213_._peg_._1018 and 1590_._213_._peg_._3160 and 1590_._213_._peg_._3161 | -
ATP:GTP 3'-diphosphotransferase | ATP + GTP <-> AMP + 2 H+ + Guanosine 5'-triphosphate,3'-diphosphate | cytosol | 2.7.6.5 | 1590_._213_._peg_._2652 or (1590_._213_._peg_._2354 or 1590_._213_._peg_._2839) | -
2',3'-Cyclic AMP 3'-nucleotidohydrolase | H2O + 2',3'-Cyclic AMP -> H+ + 3'-AMP | cytosol | 3.1.4.16 | 1590_._213_._peg_._1825 | -
2',3'-Cyclic GMP 3'-nucleotidohydrolase | H2O + 2',3'-Cyclic GMP -> H+ + Gp | cytosol | 3.1.4.16 | 1590_._213_._peg_._1825 | -
ATP:adenosine 5'-phosphotransferase | ATP + Adenosine <-> ADP + AMP + H+ | cytosol | 2.7.1.20, 2.7.1.74 | 1590_._213_._peg_._153 | -
2'-Deoxyguanosine 5'-diphosphate:oxidized-thioredoxin 2'-oxidoreductase | GDP + trdrd -> H2O + dGDP + trdox | cytosol | 1.17.4.1 | 1590_._213_._peg_._1018 and 1590_._213_._peg_._3160 and 1590_._213_._peg_._3161 | -
5-Hydroxyisourate amidohydrolase | H2O + 5-Hydroxyisourate -> H+ + 5-Hydroxy-2-oxo-4-ureido-2,5-dihydro-1H-imidazole-5-carboxylate | cytosol | 3.5.2.17 | 1590_._213_._peg_._993 | -
rxn04457 | 5-Hydroxy-2-oxo-4-ureido-2,5-dihydro-1H-imidazole-5-carboxylate -> CO2 + (R)-Allantoin | cytosol | - | - | -
2'-Deoxyadenosine 5'-triphosphate:oxydized-thioredoxin 2'-oxidoreductase | ATP + trdrd -> H2O + dATP + trdox | cytosol | 1.17.4.2 | 1590_._213_._peg_._2444 | -